SRR9220490.asm1 (Gibbons-Lab/2021_microbiome_course_data): Aromatic Compounds Degradation, B Ketoadipate pathway
Organism: an organism or community that the file does not name
6 reactions and 8 genes.
The model file names no subsystems; reactions are grouped by the subsystem or pathway that their identifiers have in BiGG, VMH, KEGG or MetaCyc, so a group may be only a fragment of its pathway.

reaction | equation | compartment | EC | gene rule | PMID
BZ12DOX: Benzoate 1,2-dioxygenase | Benzoate + H+ + NADH + O2 => Cis-1,2-Dihydroxycyclohexa-3,5-diene-1-carboxylate + NAD+ | cytosol | 1.14.12.10 | k141_6_6 or (k141_120_78 and k141_97_262) | -
BZDIOLDH: 1,2-dihydrodihydroxybenzoate dehydrogenase | Cis-1,2-Dihydroxycyclohexa-3,5-diene-1-carboxylate + NAD+ => Catechol + CO2 + NADH | cytosol | 1.3.1.25 | k141_45_46 or k141_97_152 | -
OXOAEL: 3-oxoadipate enol-lactone hydrolase | 5-Oxo-4,5-dihydrofuran-2-acetate + H2O => 3-Oxoadipate + H+ | cytosol | 3.1.1.24 | - | -
3OADPCOAT: 3-oxoadipate CoA-transferase | 3-Oxoadipate + Succinyl-CoA => 3-Oxoadipyl-CoA + Succinate | cytosol | 2.8.3.6 | k141_126_172 and k141_126_173 | -
PCADYOX: Protocatechuate 3 4 dioxygenase | 3,4-Dihydroxybenzoate + O2 => Cis,cis-Butadiene-1,2,4-tricarboxylate + 2 H+ | cytosol | 1.13.11.3 | - | -
MUCCY_kt: 3 carboxy cis cis muconate cycloisomerase | Cis,cis-Butadiene-1,2,4-tricarboxylate + H+ => 4-Carboxymuconolactone | cytosol | 5.5.1.2 | k141_13_21 | -

Genes: k141_126_172, k141_126_173, k141_6_6, k141_120_78, k141_97_262, k141_45_46, k141_97_152, k141_13_21